HOT1A3_2OrMore_gapfill_model_SEED_model (wosnat/HOT1A3-model): Fatty acid elongation
Organism: an organism or community that the file does not name
21 reactions and 12 genes.
The model file names no subsystems; reactions are grouped by the subsystem or pathway that their identifiers have in BiGG, VMH, KEGG or MetaCyc, so a group may be only a fragment of its pathway.

- NAD + (S)-3-Hydroxytetradecanoyl-CoA <=> NADH + H+ + 3-Oxotetradecanoyl-CoA in the cytosol_0. (S)-3-Hydroxytetradecanoyl-CoA:NAD+ oxidoreductase (EC 1.1.1.211, 1.1.1.35), encoded by ACZ81_RS08650 or ACZ81_RS02650 or ACZ81_RS06160.
- Acetyl-CoA + Lauroyl-CoA <=> CoA + 3-Oxotetradecanoyl-CoA in the cytosol_0. Lauroyl-CoA:acetyl-CoA C-acyltransferase (EC 2.3.1.16), encoded by ACZ81_RS02645 or ACZ81_RS06155 or ACZ81_RS08655 or ACZ81_RS08280.
- (S)-3-Hydroxyhexadecanoyl-CoA <=> H2O + (2E)-Hexadecenoyl-CoA in the cytosol_0. (S)-3-Hydroxyhexadecanoyl-CoA hydro-lyase (EC 4.2.1.17, 4.2.1.74), encoded by ACZ81_RS14040 or ACZ81_RS06280 or ACZ81_RS12490 or ACZ81_RS06160 or ACZ81_RS02650.
- NAD + (S)-Hydroxyhexanoyl-CoA <=> NADH + H+ + 3-Oxohexanoyl-CoA in the cytosol_0. (S)-Hydroxyhexanoyl-CoA:NAD+ oxidoreductase (EC 1.1.1.211, 1.1.1.35), encoded by ACZ81_RS08650 or ACZ81_RS06160 or ACZ81_RS02650.
- Acetyl-CoA + Butyryl-CoA <=> CoA + 3-Oxohexanoyl-CoA in the cytosol_0. butanoyl CoA acetyl CoA C butanoyltransferase (EC 2.3.1.16, 2.3.1.9), encoded by ACZ81_RS02645 or ACZ81_RS08280 or ACZ81_RS08655 or ACZ81_RS06155.
- (S)-Hydroxyhexanoyl-CoA <=> H2O + (2E)-Hexenoyl-CoA in the cytosol_0. (S)-Hydroxyhexanoyl-CoA hydro-lyase (EC 4.2.1.-, 4.2.1.17, 4.2.1.74), encoded by ACZ81_RS14040 or ACZ81_RS02650 or ACZ81_RS06160.
- NAD + (S)-3-Hydroxyhexadecanoyl-CoA <=> NADH + H+ + 3-Oxopalmitoyl-CoA in the cytosol_0. (S)-3-Hydroxyhexadecanoyl-CoA:NAD+ oxidoreductase (EC 1.1.1.211, 1.1.1.35), encoded by ACZ81_RS08650 or ACZ81_RS02650 or ACZ81_RS06160.
- Acetyl-CoA + Myristoyl-CoA <=> CoA + 3-Oxopalmitoyl-CoA in the cytosol_0. myristoyl-CoA:acetylCoA C-myristoyltransferase (EC 2.3.1.155, 2.3.1.16), encoded by ACZ81_RS02645 or ACZ81_RS06155 or ACZ81_RS08655 or ACZ81_RS08280.
- Acetyl-CoA + Hexanoyl-CoA <=> CoA + 3-Oxooctanoyl-CoA in the cytosol_0. Hexanoyl-CoA:acetyl-CoA C-acyltransferase (EC 2.3.1.16), encoded by ACZ81_RS02645 or ACZ81_RS06155 or ACZ81_RS08655 or ACZ81_RS08280.
- NAD + (S)-Hydroxyoctanoyl-CoA <=> NADH + H+ + 3-Oxooctanoyl-CoA in the cytosol_0. (S)-Hydroxyoctanoyl-CoA:NAD+ oxidoreductase (EC 1.1.1.211, 1.1.1.35), encoded by ACZ81_RS06160 or ACZ81_RS02650 or ACZ81_RS08650.
- (S)-Hydroxydecanoyl-CoA <=> H2O + (2E)-Decenoyl-CoA in the cytosol_0. (S)-Hydroxydecanoyl-CoA hydro-lyase (EC 4.2.1.17, 4.2.1.74), encoded by ACZ81_RS12490 or ACZ81_RS06280 or ACZ81_RS14040 or ACZ81_RS02650 or ACZ81_RS06160.
- (S)-3-Hydroxydodecanoyl-CoA <=> H2O + (2E)-Dodecenoyl-CoA in the cytosol_0. (S)-3-Hydroxydodecanoyl-CoA hydro-lyase (EC 4.2.1.17, 4.2.1.74), encoded by ACZ81_RS06160 or ACZ81_RS02650 or ACZ81_RS14040 or ACZ81_RS12490 or ACZ81_RS06280.
- NAD + (S)-Hydroxydecanoyl-CoA <=> NADH + H+ + 3-Oxodecanoyl-CoA in the cytosol_0. (S)-Hydroxydecanoyl-CoA:NAD+ oxidoreductase (EC 1.1.1.211, 1.1.1.35), encoded by ACZ81_RS06160 or ACZ81_RS02650 or ACZ81_RS08650.
- Acetyl-CoA + Octanoyl-CoA <=> CoA + 3-Oxodecanoyl-CoA in the cytosol_0. Octanoyl-CoA:acetyl-CoA C-acyltransferase (EC 2.3.1.16), encoded by ACZ81_RS02645 or ACZ81_RS08280 or ACZ81_RS08655 or ACZ81_RS06155.
- (S)-Hydroxyoctanoyl-CoA <=> H2O + (2E)-Octenoyl-CoA in the cytosol_0. (S)-Hydroxyoctanoyl-CoA hydro-lyase (EC 4.2.1.17, 4.2.1.74), encoded by ACZ81_RS06280 or ACZ81_RS12490 or ACZ81_RS14040 or ACZ81_RS02650 or ACZ81_RS06160.
- Acetyl-CoA + Decanoyl-CoA <=> CoA + 3-Oxododecanoyl-CoA in the cytosol_0. Decanoyl-CoA:acetyl-CoA C-acyltransferase (EC 2.3.1.16), encoded by ACZ81_RS02645 or ACZ81_RS08655 or ACZ81_RS08280 or ACZ81_RS06155.
- NAD + (S)-3-Hydroxydodecanoyl-CoA <=> NADH + H+ + 3-Oxododecanoyl-CoA in the cytosol_0. (S)-3-Hydroxydodecanoyl-CoA:NAD+ oxidoreductase (EC 1.1.1.211, 1.1.1.35), encoded by ACZ81_RS08650 or ACZ81_RS06160 or ACZ81_RS02650.
- NAD + (S)-3-Hydroxyacyl-CoA <=> NADH + H+ + 3-Oxoacyl-CoA in the cytosol_0. (3S)-3-Hydroxyacyl-CoA:NAD+ oxidoreductase (EC 1.1.1.-, 1.1.1.211, 1.1.1.35), encoded by ACZ81_RS06160.
- H2O + Palmitoyl-CoA => CoA + H+ + Palmitate in the cytosol_0. Palmitoyl-CoA hydrolase (EC 3.1.2.2, 3.1.2.22), encoded by ACZ81_RS06835 or ACZ81_RS10170.
- (S)-3-Hydroxytetradecanoyl-CoA <=> H2O + (2E)-Tetradecenoyl-CoA in the cytosol_0. (S)-3-Hydroxytetradecanoyl-CoA hydro-lyase (EC 4.2.1.17, 4.2.1.74), encoded by ACZ81_RS06280 or ACZ81_RS12490 or ACZ81_RS14040 or ACZ81_RS02650 or ACZ81_RS06160.
- Acetyl-CoA + Acyl-CoA => CoA + 3-Oxoacyl-CoA in the cytosol_0. Acyl-CoA:acetyl-CoA C-acyltransferase (EC 2.3.1.16), encoded by ACZ81_RS06155 or ACZ81_RS08655 or ACZ81_RS02645.